One subsystem of SRR9220554.asm1 (Gibbons-Lab/2021_microbiome_course_data), a genome-scale metabolic model of an organism or community that the file does not name: 6 reactions and 5 genes.
The model file names no subsystems; reactions are grouped by the subsystem or pathway that their identifiers have in BiGG, VMH, KEGG or MetaCyc, so a group may be only a fragment of its pathway.

reaction | equation | compartment | EC | gene rule | PMID
Alpha amylase | Starch → Dextrin | extracellular space | 3.2.1.1 | k141_11_20 | -
Arabinose reductase | L-Arabinose + H+ + Nicotinamide adenine dinucleotide phosphate - reduced ⇌ L Arabinitol + Nicotinamide adenine dinucleotide phosphate | cytosol | 1.1.1.2, 1.1.1.21 | k141_11_84 | -
Alpha N arabinofuranosidase | Alpha L Arabinan + 3 H2O → 3 L-Arabinose | extracellular space | - | k141_17_28 | -
Methyl cis aconitase | 2-Methylcitrate ⇌ Methylisocitrate | cytosol | - | - | -
Maltodextrin glucosidase  dextrin | Dextrin + 2 H2O → 2 D-Glucose | cytosol | - | k141_16_5 | -
Tartrate decarboxylase | H+ + L-tartrate → CO2 + (R)-Glycerate | cytosol | 4.1.1.73 | k141_11_10 | -

Subsystem: Carbohydrates and related molecules